Lactobacillus sp. UMNPBX4 (Tjmoutinho/Lactobacillus): Sphingolipid metabolism
Organism: Lactobacillus sp. UMNPBX4
3 reactions and 2 genes.
The model file names no subsystems; reactions are grouped by the subsystem or pathway that their identifiers have in BiGG, VMH, KEGG or MetaCyc, so a group may be only a fragment of its pathway.

1. beta-D-Galactosyl-1,4-beta-D-glucosylceramide galactohydrolase (rxn11567_c), EC 3.2.1.23
   H2O + LacCer <=> Galactose + Glucocerebroside  (cytosol)
   Genes: 2042043_._3_._peg_._1863

2. beta-D-Galactosyl-1,4-beta-D-glucosylceramide galactohydrolase (rxn02409_c), EC 3.2.1.23
   H2O + LacCer <=> beta D-Galactose + Glucocerebroside  (cytosol)
   Genes: 2042043_._3_._peg_._1863

3. Sphingomyelin cholinephosphohydrolase (rxn01844_c), EC 3.1.4.12
   H2O + Sphingomyelin <=> H+ + Ceramide + Phosphocholine  (cytosol)
   Genes: 2042043_._3_._peg_._959

Genes: 2042043_._3_._peg_._1863, 2042043_._3_._peg_._959